Fatty acid biosynthesis in Ligilactobacillus salivarius
Subsystem of Lactobacillus salivarius strain 01M14315 (Tjmoutinho/Lactobacillus), a genome-scale metabolic model of Ligilactobacillus salivarius. It holds 18 reactions and 5 genes.
The model file names no subsystems; reactions are grouped by the subsystem or pathway that their identifiers have in BiGG, VMH, KEGG or MetaCyc, so a group may be only a fragment of its pathway.

reaction | equation | compartment | EC | gene rule | PMID
rxn05324_c: Dodecanoyl-[acyl-carrier protein]:malonyl-CoA C-acyltransferase(decarboxylating, oxoacyl- and enoyl-reducing) | NADH + 2 H+ + (2E)-Dodecenoyl-[acp] → NAD + Dodecanoyl-ACP | cytosol | 1.3.1.9, 2.3.1.86 | 1624__SBML_DOTHSBML_DOT__peg_._287 | -
rxn05345_c: dodecanoyl-[acyl-carrier-protein]:malonyl-[acyl-carrier-protein] C-acyltransferase (decarboxylating) | Dodecanoyl-ACP + Malonyl-acyl-carrierprotein- → CO2 + 3-oxotetradecanoyl-acp + ACP | cytosol | 2.3.1.179, 2.3.1.180, 2.3.1.41 | (1624__SBML_DOTHSBML_DOT__peg_._277 or 1624__SBML_DOTHSBML_DOT__peg_._998) and 1624__SBML_DOTHSBML_DOT__peg_._281 | -
rxn05458_c: [Acyl-carrier-protein] acetyltransferase | CoA + H+ + hexadecanoyl-acp ⇌ Palmitoyl-CoA + ACP | cytosol | - | 1624__SBML_DOTHSBML_DOT__peg_._279 | -
rxn05465_c: Malonyl-CoA:[acyl-carrier-protein] S-malonyltransferase | H+ + Malonyl-CoA + ACP ⇌ CoA + Malonyl-acyl-carrierprotein- | cytosol | 2.3.1.39, 2.3.1.85, 2.3.1.86 | 1624__SBML_DOTHSBML_DOT__peg_._279 | -
rxn05346_c: butyryl-[acyl-carrier protein]:malonyl-[acyl-carrier-protein] C-acyltransferase (decarboxylating) | Butyryl-ACP + Malonyl-acyl-carrierprotein- → CO2 + 3-Oxohexanoyl-[acp] + ACP | cytosol | 2.3.1.179, 2.3.1.180, 2.3.1.41 | (1624__SBML_DOTHSBML_DOT__peg_._277 or 1624__SBML_DOTHSBML_DOT__peg_._998) and 1624__SBML_DOTHSBML_DOT__peg_._281 | -
rxn05349_c: acetyl-CoA:[acyl-carrier-protein] S-acetyltransferase | Acetyl-CoA + ACP ⇌ CoA + Acetyl-ACP | cytosol | 2.3.1.179, 2.3.1.180, 2.3.1.38 | (1624__SBML_DOTHSBML_DOT__peg_._277 or 1624__SBML_DOTHSBML_DOT__peg_._998) and 1624__SBML_DOTHSBML_DOT__peg_._281 | -
rxn05347_c: Acyl-[acyl-carrier-protein]:malonyl-[acyl-carrier-protein] C-acyltransferase (decarboxylating) | Malonyl-acyl-carrierprotein- + Acetyl-ACP → CO2 + Acetoacetyl-ACP + ACP | cytosol | 2.3.1.179, 2.3.1.180, 2.3.1.41 | (1624__SBML_DOTHSBML_DOT__peg_._277 or 1624__SBML_DOTHSBML_DOT__peg_._998) and 1624__SBML_DOTHSBML_DOT__peg_._281 | -
rxn05350_c: hexanoyl-[acyl-carrier protein]:malonyl-[acyl-carrier-protein] C-acyltransferase (decarboxylating) | H+ + Hexanoyl-ACP + Malonyl-acyl-carrierprotein- → CO2 + 3-oxooctanoyl-acp + ACP | cytosol | 2.3.1.179, 2.3.1.180, 2.3.1.41 | (1624__SBML_DOTHSBML_DOT__peg_._277 or 1624__SBML_DOTHSBML_DOT__peg_._998) and 1624__SBML_DOTHSBML_DOT__peg_._281 | -
rxn05348_c: Decanoyl-[acyl-carrier protein]:malonyl-[acyl-carrier-protein] C-acyltransferase (decarboxylating) | Decanoyl-ACP + Malonyl-acyl-carrierprotein- → CO2 + 3-oxododecanoyl-acp + ACP | cytosol | 2.3.1.179, 2.3.1.180, 2.3.1.41 | (1624__SBML_DOTHSBML_DOT__peg_._277 or 1624__SBML_DOTHSBML_DOT__peg_._998) and 1624__SBML_DOTHSBML_DOT__peg_._281 | -
rxn05344_c: Tetradecanoyl-[acyl-carrier protein]:malonyl-[acyl-carrier-protein] C-acyltransferase (decarboxylating) | Myristoyl-ACP + Malonyl-acyl-carrierprotein- → CO2 + 3-oxohexadecanoyl-acp + ACP | cytosol | 2.3.1.179, 2.3.1.180, 2.3.1.41 | (1624__SBML_DOTHSBML_DOT__peg_._277 or 1624__SBML_DOTHSBML_DOT__peg_._998) and 1624__SBML_DOTHSBML_DOT__peg_._281 | -
rxn05343_c: Octanoyl-[acyl-carrier protein]:malonyl-[acyl-carrier-protein] C-acyltransferase (decarboxylating) | Octanoyl-ACP + Malonyl-acyl-carrierprotein- → CO2 + 3-oxodecanoyl-acp + ACP | cytosol | 2.3.1.179, 2.3.1.180, 2.3.1.41 | (1624__SBML_DOTHSBML_DOT__peg_._277 or 1624__SBML_DOTHSBML_DOT__peg_._998) and 1624__SBML_DOTHSBML_DOT__peg_._281 | -
rxn05327_c: Decanoyl-[acyl-carrier protein]:malonyl-CoA C-acyltransferase(decarboxylating, oxoacyl- and enoyl-reducing) | NADH + 2 H+ + (2E)-Decenoyl-[acp] → NAD + Decanoyl-ACP | cytosol | 1.3.1.9, 2.3.1.86 | 1624__SBML_DOTHSBML_DOT__peg_._287 | -
rxn05322_c: Butyryl-[acyl-carrier protein]:malonyl-CoA C-acyltransferase(decarboxylating, oxoacyl- and enoyl-reducing) | NADH + 2 H+ + But-2-enoyl-[acyl-carrier protein] → NAD + Butyryl-ACP | cytosol | 1.3.1.9, 2.3.1.86 | 1624__SBML_DOTHSBML_DOT__peg_._287 | -
rxn07579_c: rxn07579 | NADH + H+ + (2E)-Octadecenoyl-[acp] ⇌ NAD + Stearoyl-[acyl-carrier protein] | cytosol | 1.3.1.-, 1.3.1.9 | 1624__SBML_DOTHSBML_DOT__peg_._287 | -
rxn05325_c: Octanoyl-[acyl-carrier protein]:malonyl-CoA C-acyltransferase(decarboxylating, oxoacyl- and enoyl-reducing) | NADH + H+ + (2E)-Octenoyl-[acp] → NAD + Octanoyl-ACP | cytosol | 1.3.1.9, 2.3.1.86 | 1624__SBML_DOTHSBML_DOT__peg_._287 | -
rxn05328_c: Hexadecanoyl-[acyl-carrier protein]:malonyl-CoA C-acyltransferase(decarboxylating, oxoacyl- and enoyl-reducing) | NADH + H+ + (2E)-Hexadecenoyl-[acp] → NAD + hexadecanoyl-acp | cytosol | 1.3.1.9, 2.3.1.86 | 1624__SBML_DOTHSBML_DOT__peg_._287 | -
rxn05323_c: Tetradecanoyl-[acyl-carrier protein]:malonyl-CoA C-acyltransferase(decarboxylating, oxoacyl- and enoyl-reducing) | NADH + 2 H+ + (2E)-Tetradecenoyl-[acp] → NAD + Myristoyl-ACP | cytosol | 1.3.1.9, 2.3.1.86 | 1624__SBML_DOTHSBML_DOT__peg_._287 | -
rxn05326_c: Hexanoyl-[acyl-carrier protein]:malonyl-CoA C-acyltransferase(decarboxylating, oxoacyl- and enoyl-reducing) | NADH + H+ + (2E)-Hexenoyl-[acp] → NAD + Hexanoyl-ACP | cytosol | 1.3.1.9, 2.3.1.86 | 1624__SBML_DOTHSBML_DOT__peg_._287 | -